Methane metabolism in an organism or community that the file does not name
Subsystem of Model Exported from COBRA Toolbox (JunGeng/Microbiota-D3), a genome-scale metabolic model of an organism or community that the file does not name. It holds 3 reactions and 3 genes.
The model file names no subsystems; reactions are grouped by the subsystem or pathway that their identifiers have in BiGG, VMH, KEGG or MetaCyc, so a group may be only a fragment of its pathway.

reaction | equation | compartment | EC | gene rule | PMID
ATP:D-fructose-6-phosphate 1-phosphotransferase | ATP + D-fructose-6-phosphate => ADP + H+ + D-fructose-1,6-bisphosphate | cytosol | 2.7.1.11 | SMU_1191 | -
D-Fructose-1,6-bisphosphate D-glyceraldehyde-3-phosphate-lyase | D-fructose-1,6-bisphosphate <=> Glycerone-phosphate + Glyceraldehyde3-phosphate | cytosol | 4.1.2.13 | SMU_99 | -
D-Fructose-1,6-bisphosphate 1-phosphohydrolase | H2O + D-fructose-1,6-bisphosphate => Phosphate + D-fructose-6-phosphate | cytosol | 3.1.3.11 | SMU_Gap12 | -